One subsystem of Path2Models BMID000000140581, a genome-scale metabolic model of Rhodopseudomonas palustris (strain BisB18): 12 reactions and 27 genes.
The model assigns no subsystems; reactions are grouped by the KEGG pathway of their KEGG reaction, so a group may be only a fragment of its pathway. Arrows are two-way because the pipeline did not curate directions.

1. O3-acetyl-L-serine:hydrogen-sulfide 2-amino-2-carboxyethyltransferase, EC 2.5.1.47, 2.5.1.49, 2.5.1.65, 4.2.99.8
   acetate + L-cysteine zwitterion ⇌ O-acetyl-L-serine zwitterion + hydrogen sulfide  (intracellular)
   Genes: RPC_2023 or RPC_2553 or RPC_2594 or RPC_3639 or MetaCyc_GH3E_2583_MONOMER or MetaCyc_GH3E_2626_MONOMER or MetaCyc_GH3E_3689_MONOMER

2. acetyl-CoA:L-serine O-acetyltransferase, EC 2.3.1.30
   CoA + O-acetyl-L-serine zwitterion ⇌ acetyl-CoA(4-) + L-serine  (intracellular)
   Genes: RPC_2024 or RPC_3144 or RPC_3638 or MetaCyc_GH3E_2049_MONOMER or MetaCyc_GH3E_3183_MONOMER or MetaCyc_GH3E_3688_MONOMER

3. O4-succinyl-L-homoserine:hydrogen sulfide S-(3-amino-3-carboxypropyl)transferase, EC 2.5.1.-, 2.5.1.48, 4.2.99.9
   O-succinyl-L-homoserinate(1-) + hydrogen sulfide ⇌ homocysteine zwitterion + succinate(2-)  (intracellular)
   Genes: RPC_4904

4. hydrogen-sulfide:NADP+ oxidoreductase, EC 1.8.1.2, 1.8.2.2
   3 H2O + 3 NADP(+) + hydrogen sulfide ⇌ 3 H(+) + 3 NADPH + HSO(3)(-)  (intracellular)
   Genes: RPC_4013 or MetaCyc_GH3E_4069_MONOMER

5. adenosine 3',5'-bisphosphate,sulfite:oxidized-thioredoxin oxidoreductase (3'-phosphoadenosine-5'-phosphosulfate -forming), EC 1.8.4.8
   H(+) + thioredoxin disulfide + adenosine 3',5'-bisphosphate + HSO(3)(-) ⇌ thioredoxin + 3'-phosphoadenosine-5'-phosphosulfate  (intracellular)
   Genes: RPC_4011 or MetaCyc_GH3E_4067_MONOMER

6. ATP:adenylylsulfate 3'-phosphotransferase, EC 2.7.1.25
   H(+) + 3'-phosphoadenosine-5'-phosphosulfate + ADP ⇌ adenosine 5'-phosphosulfate + ATP  (intracellular)
   Genes: RPC_0064 or RPC_4017 or RPC_4249 or MetaCyc_GH3E_66_MONOMER or MetaCyc_GH3E_4073_MONOMER

7. ATP:sulfate adenylyltransferase, EC 2.7.7.4
   H(+) + ATP + sulfate ⇌ diphosphate(3-) + adenosine 5'-phosphosulfate  (intracellular)
   Genes: RPC_0063 or RPC_0064 or RPC_4016 or RPC_4017 or MetaCyc_GH3E_65_MONOMER or MetaCyc_GH3E_4072_MONOMER

8. 3'-Phospho-5'-adenylyl sulfate 3'-phosphohydrolase, EC 3.1.3.7
   H2O + 3'-phosphoadenosine-5'-phosphosulfate ⇌ adenosine 5'-phosphosulfate + phosphate  (intracellular)
   Genes: RPC_4249 or RPC_0064 or RPC_4017

9. ADP:sulfate adenylyltransferase, EC 2.7.7.5
   H(+) + sulfate + ADP ⇌ adenosine 5'-phosphosulfate + phosphate  (intracellular)
   Genes: RPC_0063 or RPC_0064 or RPC_4016 or RPC_4017

10. Adenylylsulfate sulfohydrolase, EC 3.6.2.1
   H2O + adenosine 5'-phosphosulfate ⇌ 2 H(+) + AMP + sulfate  (intracellular)
   Genes: RPC_0063 or RPC_0064 or RPC_4016 or RPC_4017

11. Hydrogen-sulfide:ferredoxin oxidoreductase, EC 1.8.7.1
   8 H(+) + 3 reduced ferredoxin + HSO(3)(-) ⇌ 3 oxidized ferredoxin + 3 H2O + hydrogen sulfide  (intracellular)
   Genes: RPC_4013

12. hydrogen-sulfide:acceptor oxidoreductase, EC 1.8.99.1
   3 H2O + hydrogen sulfide + an oxidized electron acceptor ⇌ 6 H(+) + AH2 + HSO(3)(-)  (intracellular)
   Genes: RPC_4013

Genes: RPC_0063, RPC_0064, RPC_4016, RPC_4017, MetaCyc_GH3E_65_MONOMER, MetaCyc_GH3E_4072_MONOMER, RPC_4249, MetaCyc_GH3E_66_MONOMER, MetaCyc_GH3E_4073_MONOMER, RPC_4904, RPC_2023, RPC_2553, RPC_2594, RPC_3639, MetaCyc_GH3E_2583_MONOMER, MetaCyc_GH3E_2626_MONOMER, MetaCyc_GH3E_3689_MONOMER, RPC_2024, RPC_3144, RPC_3638, MetaCyc_GH3E_2049_MONOMER, MetaCyc_GH3E_3183_MONOMER, MetaCyc_GH3E_3688_MONOMER, RPC_4011, MetaCyc_GH3E_4067_MONOMER, RPC_4013, MetaCyc_GH3E_4069_MONOMER

Subsystem: Sulfur metabolism